Exchange and demand reactions in an organism or community that the file does not name
Subsystem of ModelinRefCondition_3pg (SystemsBioinformatics/cbmpy), a genome-scale metabolic model of an organism or community that the file does not name. It holds 61 reactions.

Boundary reactions, cytosol, both ways: DNA; Cyanophycin (multi-Larginyl-poli [L--aspartic acid]) polimer (n); Growing PHB granule; N1-(alpha-D-ribosyl)-5,6-dimethylbenzimidazole.

Boundary reactions, extracellular space, both ways: Phosphate; Fe3+; potassium; Sulfate; H2O; Cu2+; Fe2+; magnesium; Bicarbonate; O2; Sodium; Mn2+; Molybdate; Nitrate; nickel; Calcium; Co2+; H+; Zinc.

Boundary reactions, extracellular space, leaves the system: L-Alanine; L-Glutamate; L-Lysine; Glycine; Ammonium; L-Malate; Succinate; Spermidine; L-Histidine; Cyanate; H2; Pyruvate; L-Leucine; Acetate; Citrate; L-Serine; L-Glutamine; butane-2,3-diol; Putrescine; L-Arginine; D-Glucose; Fumarate; L-Proline; Ethanol; Urea; D-Fructose; CO2; Carbon monoxide; Sucrose; 2-Oxoglutarate; 2-(beta-D-Glucosyl)-sn-glycerol.

Boundary reactions, cytosol, leaves the system: Glycogen; 3-Phospho-D-glycerate; 5-Methylthio-5-deoxy-D-ribulose 1-phosphate; PHB granule; DNA 5-methylcytosine; Cyanophycin (multi-Larginyl-poli [L--aspartic acid]) polimer (n+2).

Boundary reactions, extracellular space, enters the system: Photon.